One subsystem of 423212.4 (emmamglass/PATHGENN), a genome-scale metabolic model of Legionella pneumophila 2300/99 Alcoy: 7 reactions and 5 genes.
The model file names no subsystems; reactions are grouped by the subsystem or pathway that their identifiers have in BiGG, VMH, KEGG or MetaCyc, so a group may be only a fragment of its pathway.
Identifiers like lxy:O159_27230 are KEGG genes, often of other species, which seem to stand in for this genome's matching genes.

1. (R)-Prunasin beta-D-glucohydrolase, EC 3.2.1.118
   H2O + (R)-Prunasin <=> Mandelonitrile + ALPHA-D-GLUCOSE  (cytosol)
   Genes: lxy:O159_27230

2. amygdalin beta-glucosidase, EC 3.2.1.117
   (R)-Prunasin + ALPHA-D-GLUCOSE <=> (R)-Amygdalin + H2O  (cytosol)
   Genes: lxy:O159_27230

3. rxn40387_c
   UDP-glucose + (R)-Prunasin <=> UDP + (R)-Amygdalin  (cytosol)

4. Formamidase, EC 3.5.1.49
   Formamide + H2O => NH3 + Formate  (cytosol)
   Genes: reh:H16_B0476

5. (5-Glutamyl)-peptide:amino-acid 5-glutamyltransferase, EC 2.3.2.2
   L-3-Cyanoalanine + L-Glutamate <=> gamma-Glutamyl-beta-cyanoalanine + H2O  (cytosol)
   Genes: lpc:LPC_2751 or amd:AMED_0106

6. alpha-Aminopropiononitrile aminohydrolase, EC 3.5.5.1
   alpha-Aminopropiononitrile + 2 H2O + H+ <=> NH3 + D-Alanine  (cytosol)
   Genes: dar:Daro_3329

7. gamma-Amino-gamma-cyanobutanoate aminohydrolase, EC 3.5.5.1
   4-Amino-4-cyanobutanoic acid + 2 H2O <=> NH3 + D-Glutamate  (cytosol)
   Genes: dar:Daro_3329

Genes: lxy:O159_27230, reh:H16_B0476, lpc:LPC_2751, amd:AMED_0106, dar:Daro_3329

Subsystem: Cyanoamino acid metabolism